Riboflavin metabolism in Holzapfeliella floricola DSM 23037 = JCM 16512
Subsystem of Lactobacillus floricola DSM 23037 = JCM 16512 (Tjmoutinho/Lactobacillus), a genome-scale metabolic model of Holzapfeliella floricola DSM 23037 = JCM 16512. It holds 3 reactions and 2 genes.
The model file names no subsystems; reactions are grouped by the subsystem or pathway that their identifiers have in BiGG, VMH, KEGG or MetaCyc, so a group may be only a fragment of its pathway.

- ATP + Riboflavin ⇌ ADP + FMN + H+ in the cytosol. ATP:riboflavin 5'-phosphotransferase (EC 2.7.1.26), encoded by 1423744_._4_._peg_._927 and 1423744_._4_._peg_._927.
- ATP + FMN → PPi + FAD in the cytosol. ATP:FMN adenylyltransferase (EC 2.7.7.2), encoded by 1423744_._4_._peg_._927 and 1423744_._4_._peg_._927.
- H2O + H+ + 2,5-Diamino-6-(5'-phosphoribosylamino)-4-pyrimidineone → NH3 + 5-Amino-6--5-phosphoribosylaminouracil in the cytosol. 2,5-Diamino-6-hydroxy-4-(5-phosphoribosylamino)-pyrimidine 2-aminohydrolase (EC 3.5.4.26), encoded by 1423744_._4_._peg_._663.

Genes: 1423744_._4_._peg_._927, 1423744_._4_._peg_._663